1316254.3 (emmamglass/PATHGENN): Chloroalkane and chloroalkene degradation
Organism: Veillonella parvula HSIVP1
4 reactions and 3 genes.
The model file names no subsystems; reactions are grouped by the subsystem or pathway that their identifiers have in BiGG, VMH, KEGG or MetaCyc, so a group may be only a fragment of its pathway.
Identifiers like vpr:Vpar_1382 are KEGG genes, often of other species, which seem to stand in for this genome's matching genes.

1. Chloroacetaldehyde:NAD+ oxidoreductase (rxn03598_c), EC 1.2.1.-, 1.2.1.3
   2-Chloroethanal + H2O + NAD <=> Chloroacetic acid + NADH + 2 H+  (cytosol)
   Genes: vpr:Vpar_1382

2. Reduced Ferredoxin:Acetylene Oxidoreductase (Atp-Hydrolysing) (rxn06926_c), EC 1.18.6.1
   Ethyne + H2O + ATP + H+ + Reducedferredoxin <=> Ethylene + ADP + Phosphate + Oxidizedferredoxin  (cytosol)
   Genes: rpe:RPE_3190

3. cis-3-Chloro-2-propene-1-ol:NAD+ oxidoreductase (rxn14089_c), EC 1.1.1.1
   cis-3-Chloro-2-propene-1-ol + NAD <=> NADH + H+ + cis-3-Chloroallyl aldehyde  (cytosol)
   Genes: toc:Toce_0214

4. rxn06890 (rxn06890_c), EC 1.2.1.3
   cis-3-Chloroallyl aldehyde + H2O => cis-3-Chloroacrylic acid + 3 H+  (cytosol)
   Genes: vpr:Vpar_1382

Genes: vpr:Vpar_1382, rpe:RPE_3190, toc:Toce_0214